AGORA2 Escherichia coli OK1180: Pentose phosphate pathway
Organism: Escherichia coli OK1180
28 reactions and 22 genes.

- 5-Dehydro-D-gluconate + H+ + NADPH <=> D-gluconate + NADP+ in the cytosol. 5-dehydro-D-gluconate reductase (EC 1.1.1.69), no gene assigned. MetaNetX MNXR7181.
- ATP + D-gluconate => 6-Phospho-D-gluconate + ADP + H+ in the cytosol. gluconokinase (EC 2.7.1.12), encoded by ECOK1180_RS16595. Rhea 19436; KEGG R01737; MetaNetX MNXR100390.
- 6-Phospho-D-gluconate => 2-Dehydro-3-deoxy-D-gluconate 6-phosphate + H2O in the cytosol. 6-phosphogluconate dehydratase (EC 4.2.1.12), encoded by 670904.4.595_2.peg. MetaNetX MNXR1874.
- 2-Dehydro-3-deoxy-D-gluconate 6-phosphate => Glyceraldehyde 3-phosphate + Pyruvate in the cytosol. 2-dehydro-3-deoxy-phosphogluconate aldolase (EC 4.1.2.14), no gene assigned.
- 2-deoxy-D-ribose 5-phosphate(2-) <=> Acetaldehyde + Glyceraldehyde 3-phosphate in the cytosol. 2-Deoxy-D-ribose-5-phosphate acetaldehyde-lyase (EC 4.1.2.4), encoded by ECOK1180_RS04060. MetaNetX MNXR50871.
- Glyceraldehyde 3-phosphate + Sedoheptulose 7-phosphate <=> D-Erythrose 4-phosphate + D-Fructose 6-phosphate in the cytosol. Transaldolase (EC 2.2.1.2), encoded by 670904.4.3772_41.peg or 670904.4.4861_41.peg. KEGG R01827; MetaNetX MNXR104715.
- Sedoheptulose 1,7-bisphosphate <=> Dihydroxyacetone phosphate + D-Erythrose 4-phosphate in the cytosol. Sedoheptulose 1,7-bisphosphate D-glyceraldehyde-3-phosphate-lyase (EC 4.1.2.13), encoded by (ECOK1180_RS21015 or ECOK1180_RS33700) or ECOK1180_RS06640. MetaNetX MNXR2186.
- D-Erythrose 4-phosphate + D-xylulose 5-phosphate(2-) <=> D-Fructose 6-phosphate + Glyceraldehyde 3-phosphate in the cytosol. Transketolase (EC 2.2.1.1), encoded by 670904.4.1041_42.peg or 670904.4.3771_42.peg. KEGG R01830; MetaNetX MNXR104869.
- alpha-D-Ribose 5-phosphate + D-xylulose 5-phosphate(2-) <=> Glyceraldehyde 3-phosphate + Sedoheptulose 7-phosphate in the cytosol. Transketolase (EC 2.2.1.1), encoded by 670904.4.1041_42.peg or 670904.4.3771_42.peg. MetaNetX MNXR104868.
- ATP + Sedoheptulose 7-phosphate => ADP + H+ + Sedoheptulose 1,7-bisphosphate in the cytosol. ATPSedoheptulose 7-phosphate 1-phosphotransferase (EC 2.7.1.11), encoded by ECOK1180_RS10390. MetaNetX MNXR4174.
- 6-Phospho-D-gluconate + NADP+ => CO2 + NADPH + D-ribulose 5-phosphate(2-) in the cytosol. Phosphogluconate Dehydrogenase (EC 1.1.1.351, 1.1.1.44), encoded by 670904.4.4295_18.peg. Rhea 10119; KEGG R01528; MetaNetX MNXR100389.
- D-ribulose 5-phosphate(2-) <=> D-xylulose 5-phosphate(2-) in the cytosol. Ribulose 5-Phosphate 3-Epimerase (EC 5.1.3.1), encoded by ECOK1180_RS16335. KEGG R01529; MetaNetX MNXR104083.
- alpha-D-Ribose 5-phosphate <=> D-ribulose 5-phosphate(2-) in the cytosol. Ribose-5-Phosphate Isomerase (EC 5.3.1.6), encoded by 670904.4.4524_40.peg. MetaNetX MNXR104084.
- ATP + 2-deoxy-D-ribose => 2-deoxy-D-ribose 5-phosphate(2-) + ADP + H+ in the cytosol. Deoxyribokinase (EC 2.7.1.15), encoded by ECOK1180_RS11210. Rhea 30874; KEGG R02750; MetaNetX MNXR97781.
- 2-Deoxy-D-ribose 1-phosphate <=> 2-deoxy-D-ribose 5-phosphate(2-) in the cytosol. 2-Deoxy-D-Ribose 1-Phosphate 1, 5-Phosphomutase Ec:5.4.2.7, encoded by ECOK1180_RS04050. MetaNetX MNXR4396.
- beta-D-glucose 6-phosphate + NADP+ <=> 6-phospho-D-glucono-1,5-lactone + H+ + NADPH in the cytosol. beta-D-Glucose-6-phosphateNADP+ 1-oxoreductase (EC 1.1.1.49), encoded by 670904.4.596_46.peg. MetaNetX MNXR2456.
- 6-phospho-D-glucono-1,5-lactone + H2O => 6-Phospho-D-gluconate + H+ in the cytosol. 6-Phosphogluconolactonase (EC 3.1.1.31), encoded by 670904.4.1132_32.peg. Rhea 12559; KEGG R02035; MetaNetX MNXR102539.
- D-Glucose 6-phosphate + NADP+ => 6-phospho-D-glucono-1,5-lactone + H+ + NADPH in the cytosol. glucose 6-phosphate dehydrogenase, encoded by 670904.4.596_46.peg.
- D-glucose [periplasm] + H2O [periplasm] + Ubiquinone-8 [cytosol] => D-gluconate [periplasm] + H+ [periplasm] + Ubiquinol-8 [cytosol]. Glucose dehydrogenase (ubiquinone-8 as acceptor), periplasmatic, no gene assigned.
- beta D-glucose + Menaquinone 8 <=> Gluconolactone + Menaquinol 8 in the cytosol. beta-D-Glucose:quinone 1-oxoreductase (menaquinone), encoded by 670904.4.4974_17.peg.
- beta D-glucose + Ubiquinone-8 => Gluconolactone + Ubiquinol-8 in the cytosol. beta-D-Glucose:quinone 1-oxoreductase (ubiquinone), irreversible, encoded by 670904.4.4974_17.peg.
- 5-Dehydro-D-gluconate + H+ + NADH <=> L-Idonate + NAD+ in the cytosol. L-idonate 5-dehydrogenase (EC 1.1.1.264), no gene assigned. MetaNetX MNXR21918.
- alpha-D-Ribose 1-phosphate <=> alpha-D-Ribose 5-phosphate in the cytosol. Phosphopentomutase (EC 5.4.2.-, 5.4.2.2, 5.4.2.7), encoded by ECOK1180_RS04050. MetaNetX MNXR103115.
- ATP + alpha-D-Ribose 5-phosphate <=> AMP + H+ + 5-Phospho-alpha-D-ribose 1-diphosphate in the cytosol. Phosphoribosylpyrophosphate Synthetase (EC 2.7.6.1), encoded by ECOK1180_RS17300. MetaNetX MNXR103215.
- ATP + D-ribose => ADP + H+ + alpha-D-Ribose 5-phosphate in the cytosol. Ribokinase (EC 2.7.1.15), encoded by ECOK1180_RS11210. MetaNetX MNXR103431.
- ATP + D-ribulose => ADP + H+ + D-ribulose 5-phosphate(2-) in the cytosol. D-Ribulokinase (EC 2.7.1.47), encoded by ECOK1180_RS03665.
- ATP + L-Ribulose => ADP + H+ + L-Ribulose 5-phosphate in the cytosol. L-ribulokinase (L-ribulose) (EC 2.7.1.16), encoded by ECOK1180_RS03665. MetaNetX MNXR5448.
- ATP + D-xylulose => ADP + H+ + D-xylulose 5-phosphate(2-) in the cytosol. Xylulokinase (EC 2.7.1.17), encoded by ECOK1180_RS18010. KEGG R01639; MetaNetX MNXR105255.

Genes: ECOK1180_RS11210, ECOK1180_RS04060, 670904.4.595_2.peg, ECOK1180_RS21015, ECOK1180_RS33700, ECOK1180_RS06640, 670904.4.596_46.peg, 670904.4.4295_18.peg, ECOK1180_RS16595, 670904.4.4974_17.peg, ECOK1180_RS10390, 670904.4.1132_32.peg, ECOK1180_RS04050, ECOK1180_RS17300, ECOK1180_RS03665, ECOK1180_RS16335, 670904.4.4524_40.peg, 670904.4.3772_41.peg, 670904.4.4861_41.peg, 670904.4.1041_42.peg, 670904.4.3771_42.peg, ECOK1180_RS18010